blankName (saracardoso/Metabolic_Models): Chondroitin sulfate degradation
Organism: Homo sapiens
44 reactions and 17 genes.

1. MAR07501
   chondroitin sulfate A (GalNAc4S-GlcA) proteoglycan + H2O => [protein]-L-serine + chondroitin sulfate A (GalNAc4S-GlcA), free chain  (lysosome)
   MetaNetX MNXR96921

2. MAR07502, EC 3.1.6.12
   chondroitin sulfate A (GalNAc4S-GlcA), free chain + H2O => chondroitin sulfate A (GalNAc4S-GlcA), degradation product 1 + H+ + sulfate  (lysosome)
   Genes: ARSB
   MetaNetX MNXR104179

3. MAR07504, EC 3.2.1.52
   chondroitin sulfate A (GalNAc4S-GlcA), degradation product 1 + H2O => chondroitin sulfate A (GalNAc4S-GlcA), degradation product 2 + N-acetylgalactosamine  (lysosome)
   Genes: HEXB or HEXD or HEXA
   MetaNetX MNXR101819

4. MAR07505, EC 3.2.1.31
   chondroitin sulfate A (GalNAc4S-GlcA), degradation product 2 + H2O => chondroitin sulfate A (GalNAc4S-GlcA), degradation product 3 + glucuronate  (lysosome)
   Genes: KL or GUSB
   MetaNetX MNXR100158

5. MAR07506, EC 3.1.6.12
   chondroitin sulfate A (GalNAc4S-GlcA), degradation product 3 + H2O => chondroitin sulfate A (GalNAc4S-GlcA), degradation product 4 + H+ + sulfate  (lysosome)
   Genes: ARSB
   MetaNetX MNXR104180

6. MAR07507, EC 3.2.1.35, 3.2.1.52
   chondroitin sulfate A (GalNAc4S-GlcA), degradation product 4 + H2O => chondroitin sulfate A (GalNAc4S-GlcA), degradation product 5 + N-acetylgalactosamine  (lysosome)
   Genes: HEXB or HYAL2 or HYAL4 or SPAM1 or HYAL1 or HEXD or HYAL3 or HEXA
   MetaNetX MNXR101828

7. MAR07508
   chondroitin sulfate A (GalNAc4S-GlcA), degradation product 5 + 4 H2O => D-xylose + 2 galactose + glucuronate + H+ + sulfate  (lysosome)
   MetaNetX MNXR101072

8. MAR07503, EC 3.2.1.35, 3.2.1.52
   chondroitin sulfate A (GalNAc4S-GlcA), free chain + 2 H2O => chondroitin sulfate A (GalNAc4S-GlcA), degradation product 2 + H+ + N-acetylgalactosamine + sulfate  (lysosome)
   Genes: HEXB or HYAL2 or HYAL4 or SPAM1 or HYAL1 or HEXD or HYAL3 or HEXA
   MetaNetX MNXR101846 Closed in the default model.

9. MAR07513
   chondroitin sulfate B - dermatan sulfate (IdoA2S-GalNAc4S) proteoglycan + H2O => [protein]-L-serine + chondroitin sulfate B - dermatan sulfate (IdoA2S-GalNAc4S), free chain  (lysosome)
   MetaNetX MNXR96922

10. MAR07514, EC 3.1.6.12
   chondroitin sulfate B - dermatan sulfate (IdoA2S-GalNAc4S), free chain + H2O => chondroitin sulfate B - dermatan sulfate (IdoA2S-GalNAc4S), degradation product 1 + H+ + sulfate  (lysosome)
   Genes: ARSB
   MetaNetX MNXR104181

11. MAR07516, EC 3.2.1.52
   chondroitin sulfate B - dermatan sulfate (IdoA2S-GalNAc4S), degradation product 1 + H2O => chondroitin sulfate B - dermatan sulfate (IdoA2S-GalNAc4S), degradation product 2 + N-acetylgalactosamine  (lysosome)
   Genes: HEXB or HEXD or HEXA
   MetaNetX MNXR101829

12. MAR07517, EC 3.1.6.13
   chondroitin sulfate B - dermatan sulfate (IdoA2S-GalNAc4S), degradation product 2 + H2O => chondroitin sulfate B - dermatan sulfate (IdoA2S-GalNAc4S), degradation product 3 + H+ + sulfate  (lysosome)
   Genes: IDS
   MetaNetX MNXR104161

13. MAR07518, EC 3.2.1.76
   chondroitin sulfate B - dermatan sulfate (IdoA2S-GalNAc4S), degradation product 3 + H2O => chondroitin sulfate A (GalNAc4S-GlcA), degradation product 3 + L-iduronic acid  (lysosome)
   Genes: IDUA
   MetaNetX MNXR100800

14. MAR07515, EC 3.2.1.35, 3.2.1.52
   chondroitin sulfate B - dermatan sulfate (IdoA2S-GalNAc4S), free chain + 2 H2O => chondroitin sulfate B - dermatan sulfate (IdoA2S-GalNAc4S), degradation product 2 + H+ + N-acetylgalactosamine + sulfate  (lysosome)
   Genes: HEXB or HYAL2 or HYAL4 or SPAM1 or HYAL1 or HEXD or HYAL3 or HEXA
   MetaNetX MNXR101850 Closed in the default model.

15. MAR07525
   chondroitin sulfate C (GalNAc6S-GlcA) proteoglycan + H2O => [protein]-L-serine + chondroitin sulfate C (GalNAc6S-GlcA), free chain  (lysosome)
   MetaNetX MNXR96923

16. MAR07526, EC 3.1.6.4, 3.2.1.18, 3.2.1.23, 3.4.16.5
   chondroitin sulfate C (GalNAc6S-GlcA), free chain + H2O => chondroitin sulfate C (GalNAc6S-GlcA), degradation product 1 + H+ + sulfate  (lysosome)
   Genes: CTSA and GALNS and GLB1 and NEU1
   MetaNetX MNXR104229

17. MAR07528, EC 3.2.1.52
   chondroitin sulfate C (GalNAc6S-GlcA), degradation product 1 + H2O => chondroitin sulfate C (GalNAc6S-GlcA), degradation product 2 + N-acetylgalactosamine  (lysosome)
   Genes: HEXB or HEXD or HEXA
   MetaNetX MNXR101830

18. MAR07529, EC 3.2.1.31
   chondroitin sulfate C (GalNAc6S-GlcA), degradation product 2 + H2O => chondroitin sulfate C (GalNAc6S-GlcA), degradation product 3 + glucuronate  (lysosome)
   Genes: KL or GUSB
   MetaNetX MNXR100159

19. MAR07530, EC 3.1.6.4, 3.2.1.18, 3.2.1.23, 3.4.16.5
   chondroitin sulfate C (GalNAc6S-GlcA), degradation product 3 + H2O => chondroitin sulfate C (GalNAc6S-GlcA), degradation product 4 + H+ + sulfate  (lysosome)
   Genes: CTSA and GALNS and GLB1 and NEU1
   MetaNetX MNXR104230

20. MAR07532, EC 3.2.1.52
   chondroitin sulfate C (GalNAc6S-GlcA), degradation product 4 + H2O => chondroitin sulfate C (GalNAc6S-GlcA), degradation product 5 + N-acetylgalactosamine  (lysosome)
   Genes: HEXB or HEXD or HEXA
   MetaNetX MNXR101831

21. MAR07533
   chondroitin sulfate C (GalNAc6S-GlcA), degradation product 5 + 4 H2O => D-xylose + 2 galactose + glucuronate + H+ + sulfate  (lysosome)
   MetaNetX MNXR101073

22. MAR07531, EC 3.2.1.52
   chondroitin sulfate C (GalNAc6S-GlcA), degradation product 3 + 2 H2O => chondroitin sulfate C (GalNAc6S-GlcA), degradation product 5 + H+ + N-acetylgalactosamine + sulfate  (lysosome)
   Genes: HEXB or HEXD or HEXA
   MetaNetX MNXR101852

23. MAR07527, EC 3.2.1.52
   chondroitin sulfate C (GalNAc6S-GlcA), free chain + 2 H2O => chondroitin sulfate C (GalNAc6S-GlcA), degradation product 2 + H+ + N-acetylgalactosamine + sulfate  (lysosome)
   Genes: HEXB or HEXD or HEXA
   MetaNetX MNXR101851

24. MAR07541
   chondroitin sulfate D (GlcNAc6S-GlcA2S) proteoglycan + H2O => [protein]-L-serine + chondroitin sulfate D (GlcNAc6S-GlcA2S), free chain  (lysosome)
   MetaNetX MNXR96924

25. MAR07542, EC 3.1.6.4, 3.2.1.18, 3.2.1.23, 3.4.16.5
   chondroitin sulfate D (GlcNAc6S-GlcA2S), free chain + H2O => chondroitin sulfate D (GlcNAc6S-GlcA2S), degradation product 1 + H+ + sulfate  (lysosome)
   Genes: CTSA and GALNS and GLB1 and NEU1
   MetaNetX MNXR104231

26. MAR07544, EC 3.2.1.52
   chondroitin sulfate D (GlcNAc6S-GlcA2S), degradation product 1 + H2O => chondroitin sulfate D (GlcNAc6S-GlcA2S), degradation product 2 + N-acetylgalactosamine  (lysosome)
   Genes: HEXB or HEXD or HEXA
   MetaNetX MNXR101832

27. MAR07545
   chondroitin sulfate D (GlcNAc6S-GlcA2S), degradation product 2 + H2O => chondroitin sulfate D (GlcNAc6S-GlcA2S), degradation product 3 + H+ + sulfate  (lysosome)
   MetaNetX MNXR104162

28. MAR07546, EC 3.2.1.31
   chondroitin sulfate D (GlcNAc6S-GlcA2S), degradation product 3 + H2O => chondroitin sulfate D (GlcNAc6S-GlcA2S), degradation product 4 + glucuronate  (lysosome)
   Genes: KL or GUSB
   MetaNetX MNXR100160

29. MAR07547, EC 3.1.6.4, 3.2.1.18, 3.2.1.23, 3.4.16.5
   chondroitin sulfate D (GlcNAc6S-GlcA2S), degradation product 4 + H2O => chondroitin sulfate D (GlcNAc6S-GlcA2S), degradation product 5 + H+ + sulfate  (lysosome)
   Genes: CTSA and GALNS and GLB1 and NEU1
   MetaNetX MNXR104232

30. MAR07549, EC 3.2.1.52
   chondroitin sulfate D (GlcNAc6S-GlcA2S), degradation product 5 + H2O => chondroitin sulfate D (GlcNAc6S-GlcA2S), degradation product 6 + N-acetylgalactosamine  (lysosome)
   Genes: HEXB or HEXD or HEXA
   MetaNetX MNXR101833

31. MAR07550
   chondroitin sulfate D (GlcNAc6S-GlcA2S), degradation product 6 + H2O => chondroitin sulfate C (GalNAc6S-GlcA), degradation product 5 + H+ + sulfate  (lysosome)
   MetaNetX MNXR104163

32. MAR07548, EC 3.2.1.52
   chondroitin sulfate D (GlcNAc6S-GlcA2S), degradation product 4 + 2 H2O => chondroitin sulfate D (GlcNAc6S-GlcA2S), degradation product 6 + H+ + N-acetylgalactosamine + sulfate  (lysosome)
   Genes: HEXB or HEXD or HEXA
   MetaNetX MNXR101854

33. MAR07543, EC 3.2.1.52
   chondroitin sulfate D (GlcNAc6S-GlcA2S), free chain + 2 H2O => chondroitin sulfate D (GlcNAc6S-GlcA2S), degradation product 2 + H+ + N-acetylgalactosamine + sulfate  (lysosome)
   Genes: HEXB or HEXD or HEXA
   MetaNetX MNXR101853

34. MAR07557
   chondroitin sulfate E (GalNAc4,6diS-GlcA) proteoglycan + H2O => [protein]-L-serine + chondroitin sulfate E (GalNAc4,6diS-GlcA), free chain  (lysosome)
   MetaNetX MNXR96925

35. MAR07558, EC 3.1.6.12
   chondroitin sulfate E (GalNAc4,6diS-GlcA), free chain + H2O => chondroitin sulfate E (GalNAc4,6diS-GlcA), degradation product 1 + H+ + sulfate  (lysosome)
   Genes: ARSB
   MetaNetX MNXR104182

36. MAR07560, EC 3.1.6.4, 3.2.1.18, 3.2.1.23, 3.4.16.5
   chondroitin sulfate E (GalNAc4,6diS-GlcA), degradation product 1 + H2O => chondroitin sulfate E (GalNAc4,6diS-GlcA), degradation product 2 + H+ + sulfate  (lysosome)
   Genes: CTSA and GALNS and GLB1 and NEU1
   MetaNetX MNXR104233

37. MAR07561, EC 3.2.1.52
   chondroitin sulfate E (GalNAc4,6diS-GlcA), degradation product 2 + H2O => chondroitin sulfate E (GalNAc4,6diS-GlcA), degradation product 3 + N-acetylgalactosamine  (lysosome)
   Genes: HEXB or HEXD or HEXA
   MetaNetX MNXR101834

38. MAR07562, EC 3.2.1.31
   chondroitin sulfate E (GalNAc4,6diS-GlcA), degradation product 3 + H2O => chondroitin sulfate E (GalNAc4,6diS-GlcA), degradation product 4 + glucuronate  (lysosome)
   Genes: KL or GUSB
   MetaNetX MNXR100161

39. MAR07563, EC 3.2.1.52
   chondroitin sulfate E (GalNAc4,6diS-GlcA), degradation product 4 + 3 H2O => chondroitin sulfate E (GalNAc4,6diS-GlcA), degradation product 7 + 2 H+ + N-acetylgalactosamine + 2 sulfate  (lysosome)
   Genes: HEXB or HEXD or HEXA
   MetaNetX MNXR101856

40. MAR07567
   chondroitin sulfate E (GalNAc4,6diS-GlcA), degradation product 7 + 5 H2O => D-xylose + 2 galactose + glucuronate + 2 H+ + 2 sulfate  (lysosome)
   MetaNetX MNXR101074

41. MAR07564, EC 3.1.6.12
   chondroitin sulfate E (GalNAc4,6diS-GlcA), degradation product 4 + H2O => chondroitin sulfate E (GalNAc4,6diS-GlcA), degradation product 5 + H+ + sulfate  (lysosome)
   Genes: ARSB
   MetaNetX MNXR104183

42. MAR07565, EC 3.4.16.5, 3.2.1.35, 3.1.6.4, 3.2.1.23
   chondroitin sulfate E (GalNAc4,6diS-GlcA), degradation product 5 + H2O => chondroitin sulfate E (GalNAc4,6diS-GlcA), degradation product 6 + H+ + sulfate  (lysosome)
   Genes: CTSA or HYAL2 or HYAL4 or SPAM1 or HYAL1 or GALNS or GLB1 or HYAL3
   MetaNetX MNXR104234

43. MAR07566, EC 3.2.1.52
   chondroitin sulfate E (GalNAc4,6diS-GlcA), degradation product 6 + H2O => chondroitin sulfate E (GalNAc4,6diS-GlcA), degradation product 7 + N-acetylgalactosamine  (lysosome)
   Genes: HEXB or HEXD or HEXA
   MetaNetX MNXR101835

44. MAR07559, EC 3.2.1.35, 3.2.1.52
   chondroitin sulfate E (GalNAc4,6diS-GlcA), free chain + 3 H2O => chondroitin sulfate E (GalNAc4,6diS-GlcA), degradation product 3 + 2 H+ + N-acetylgalactosamine + 2 sulfate  (lysosome)
   Genes: HEXB or HYAL2 or HYAL4 or SPAM1 or HYAL1 or HEXD or HYAL3 or HEXA
   MetaNetX MNXR101855 Closed in the default model.